Biosynthesis of cofactors - Candidatus Nanosynbacter sp. TM7-008
KEGG pathway nant01240
Organism: Candidatus Nanosynbacter sp. TM7-008 (Prokaryotes > Bacteria > Bacteria incertae sedis > Nanosynbacter)
Genes are placed on KEGG's reference pathway by orthology. The organism may not use every step.
Only part of this genome's gene assignments is listed here.
Class: Pathway map

Pyrimidine ribonucleotide biosynthesis, UMP => UDP/UTP,CDP/CTP (module M00052, partly present)
1) UMP <=> UDP. ATP + UMP <=> ADP + UDP (R00158, EC 2.7.4.22). Catalysed by uridylate kinase: pyrH (LRM48_000275).
2) UDP <=> UTP. ATP + UDP <=> ADP + UTP (R00156, EC 2.7.4.6). Catalysed by nucleoside-diphosphate kinase: LRM48_000555.
3) UTP => CTP. Reaction R00571 or R00573.
4) CTP <=> CDP. ATP + CDP <=> ADP + CTP (R00570, EC 2.7.4.6). Catalysed by nucleoside-diphosphate kinase: LRM48_000555.

Further reactions
L-Glutamate => L-Glutamyl-tRNA(Glu). tRNA(Glu) + L-Glutamate + ATP <=> L-Glutamyl-tRNA(Glu) + Diphosphate + AMP (R05578, EC 6.1.1.17). Catalysed by glutamyl-tRNA synthetase: gltX (LRM48_001515).
(S)-Dihydroorotate => Orotate. (S)-Dihydroorotate + Quinone <=> Orotate + Hydroquinone (R01868, EC 1.3.5.2). Catalysed by dihydroorotate dehydrogenase: pyrD (LRM48_000720).
ADP => ATP. ATP + NDP <=> ADP + Nucleoside triphosphate (R00331, EC 2.7.4.6). Catalysed by nucleoside-diphosphate kinase: LRM48_000555.
Tetrahydrofolate => 5,10-Methylenetetrahydrofolate. 5,10-Methylenetetrahydrofolate + Glycine + H2O <=> Tetrahydrofolate + L-Serine (R00945, EC 2.1.2.1). Catalysed by glycine hydroxymethyltransferase: glyA (LRM48_003150).
Nicotinate => Nicotinate D-ribonucleotide. Nicotinate D-ribonucleotide + Diphosphate + ADP + Orthophosphate <=> Nicotinate + 5-Phospho-alpha-D-ribose 1-diphosphate + ATP + H2O + H+ (R01724, EC 6.3.4.21). Catalysed by nicotinate phosphoribosyltransferase: pncB (LRM48_003230).
L-Cysteine => [Enzyme]-S-sulfanylcysteine. [Enzyme]-cysteine + L-Cysteine <=> [Enzyme]-S-sulfanylcysteine + L-Alanine (R07460, EC 2.8.1.7). Catalysed by cysteine desulfurase: LRM48_003000.
